Methane metabolism in Caenorhabditis elegans
Subsystem of mergedModel (LewisLabUCSD/celegans_reconciliation), a genome-scale metabolic model of Caenorhabditis elegans. It holds 6 reactions and 13 genes.

1. methanol:hydrogen-peroxide oxidoreductase (RC00602)
   Hydrogen peroxide + Methanol → 2 H2O + Formaldehyde  (cytosol)
   Genes: (ctl-1 [WBGene00000830] or ctl-2 [WBGene00000831] or ctl-3 [WBGene00013220]) or (prdx-6 [WBGene00021401])
   Note: GENE_LIST: ctl-1; ctl-3; ctl-2; prdx-6
Equation: [c] : h2o2 + meoh = fald + (2) h2o

2. formaldehyde glutathione ligase (spontaneous) (RC06982)
   Formaldehyde + Reduced glutathione ⇌ S-hydroxymethylglutathione  (cytosol)
   Genes: NA
   Note: GENE_LIST:
Equation: [c] : fald + gthrd = hmgth

3. S-(hydroxymethyl)glutathione dehydrogenase (RC06983)
   Nicotinamide adenine dinucleotide + S-hydroxymethylglutathione ⇌ S-Formylglutathione + H+ + Nicotinamide adenine dinucleotide - reduced  (cytosol)
   Genes: adh-5 [WBGene00019240] or Y50D4C.2 [WBGene00021747]
   Note: GENE_LIST: Y50D4C.2; H24K24.3
Equation: [c] : hmgth + nad = Sfglutth + h + nadh

4. S-Formylglutathione hydrolase (RC00527)
   S-Formylglutathione + H2O ⇌ Formate + H+ + Reduced glutathione  (cytosol)
   Genes: Y48G10A.1 [WBGene00013018]
   Note: GENE_LIST: Y48G10A.1
Equation: [c] : Sfglutth + h2o = for + gthrd + h

5. S-(hydroxymethyl)glutathione:NADP+ oxidoreductase (RC07140)
   Nicotinamide adenine dinucleotide phosphate + S-hydroxymethylglutathione ⇌ S-Formylglutathione + H+ + Nicotinamide adenine dinucleotide phosphate - reduced  (cytosol)
   Genes: adh-5 [WBGene00019240] or Y50D4C.2 [WBGene00021747]
   Note: GENE_LIST: Y50D4C.2; H24K24.3
Equation: [c] : hmgth + nadp = Sfglutth + h + nadph

6. trimethylamine monooxygenase (RC05623)
   Nicotinamide adenine dinucleotide phosphate - reduced + O2 + trimethylamine ⇌ H2O + Nicotinamide adenine dinucleotide phosphate + Trimethylamine N-oxide  (cytosol)
   Genes: fmo-1 [WBGene00001476] or fmo-2 [WBGene00001477] or fmo-3 [WBGene00001478] or fmo-4 [WBGene00001479] or fmo-5 [WBGene00001480]
   Note: GENE_LIST: fmo-4; fmo-5; fmo-1; fmo-2; fmo-3
Equation: [c] : tma + nadph + o2 = tmao + nadp + h2o

Genes: Y48G10A.1, ctl-1, ctl-2, ctl-3, prdx-6, fmo-1, fmo-2, fmo-3, fmo-4, fmo-5, NA, adh-5, Y50D4C.2